# Cardiolipin Biosynthesis CL(20:4(5Z,8Z,11Z,14Z)/18:1(9Z)/22:5(7Z,10Z,13Z,16Z,19Z)/20:4(5Z,8Z,11Z,14Z)) (SMP0029670, PW030547)

Organism: Homo sapiens
Category: Metabolic

## Description
Cardiolipin (CL) is an important component of the inner mitochondrial membrane where it constitutes about 20% of the total lipid composition. It is essential for the optimal function of numerous enzymes that are involved in mitochondrial energy metabolism. (Wikipedia) Cardiolipin biosynthesis occurs mainly in the mitochondria, but there also exists an alternative synthesis route for CDP-diacylglycerol that takes place in the endoplasmic reticulum. This second route may supplement this pathway. All membrane-localized enzymes are coloured dark green in the image. First, dihydroxyacetone phosphate (or glycerone phosphate) from glycolysis is used by the cytosolic enzyme glycerol-3-phosphate dehydrogenase [NAD(+)] to synthesize sn-glycerol 3-phosphate. Second, the mitochondrial outer membrane enzyme glycerol-3-phosphate acyltransferase esterifies an acyl-group to the sn-1 position of sn-glycerol 3-phosphate to form 1-acyl-sn-glycerol 3-phosphate (lysophosphatidic acid or LPA). Third, the enzyme 1-acyl-sn-glycerol-3-phosphate acyltransferase converts LPA into phosphatidic acid (PA or 1,2-diacyl-sn-glycerol 3-phosphate) by esterifying an acyl-group to the sn-2 position of the glycerol backbone. PA is then transferred to the inner mitochondrial membrane to continue cardiolipin synthesis. Fourth, magnesium-dependent phosphatidate cytidylyltransferase catalyzes the conversion of PA into CDP-diacylglycerol. Fifth, CDP-diacylglycerol--glycerol-3-phosphate 3-phosphatidyltransferase synthesizes phosphatidylglycerophosphate (PGP). Sixth, phosphatidylglycerophosphatase and protein-tyrosine phosphatase dephosphorylates PGP to form phosphatidylglycerol (PG). Last, cardiolipin synthase catalyzes the synthesis of cardiolipin by transferring a phosphatidyl group from a second CDP-diacylglycerol to PG. It requires a divalent metal cation cofactor.

## Proteins
Phosphatidate cytidylyltransferase 2 (CDS2, O95674); Cardiolipin synthase (CRLS1, Q9UJA2); CDP-diacylglycerol--glycerol-3-phosphate 3-phosphatidyltransferase, mitochondrial (PGS1, Q32NB8); Glycerol-3-phosphate acyltransferase 1, mitochondrial (GPAM, Q9HCL2); Glycerol-3-phosphate dehydrogenase [NAD(+)], cytoplasmic (GPD1, P21695); Phosphatidylglycerophosphatase and protein-tyrosine phosphatase 1 (PTPMT1, Q8WUK0); 1-acyl-sn-glycerol-3-phosphate acyltransferase epsilon (AGPAT5, Q9NUQ2)

## Metabolites
Arachidonyl-CoA; CDP-DG(20:4(5Z,8Z,11Z,14Z)/18:1(9Z)); CDP-DG(22:5(7Z,10Z,13Z,16Z,19Z)/20:4(5Z,8Z,11Z,14Z)); CL(20:4(5Z,8Z,11Z,14Z)/18:1(9Z)/22:5(7Z,10Z,13Z,16Z,19Z)/20:4(5Z,8Z,11Z,14Z)); Coenzyme A; Cytidine monophosphate; Cytidine triphosphate; Dihydroxyacetone phosphate; Glycerol 3-phosphate; Hydrogen Ion; LPA(20:4(5Z,8Z,11Z,14Z)/0:0); NAD; NADH; Oleoyl-CoA; PA(20:4(5Z,8Z,11Z,14Z)/18:1(9Z)); PG(20:4(5Z,8Z,11Z,14Z)/18:1(9Z)); PGP(20:4(5Z,8Z,11Z,14Z)/18:1(9Z)); Phosphate; Pyrophosphate; Water

## Reactions
1. NADH + Dihydroxyacetone phosphate + Hydrogen Ion => NAD + Glycerol 3-phosphate; catalysed by Glycerol-3-phosphate dehydrogenase [NAD(+)], cytoplasmic (GPD1)
2. Arachidonyl-CoA + Glycerol 3-phosphate => Coenzyme A + LPA(20:4(5Z,8Z,11Z,14Z)/0:0); catalysed by Glycerol-3-phosphate acyltransferase 1, mitochondrial (GPAM)
3. LPA(20:4(5Z,8Z,11Z,14Z)/0:0) + Oleoyl-CoA => Coenzyme A + PA(20:4(5Z,8Z,11Z,14Z)/18:1(9Z)); catalysed by 1-acyl-sn-glycerol-3-phosphate acyltransferase epsilon (AGPAT5)
4. PA(20:4(5Z,8Z,11Z,14Z)/18:1(9Z)) + Cytidine triphosphate => CDP-DG(20:4(5Z,8Z,11Z,14Z)/18:1(9Z)) + Pyrophosphate; catalysed by Phosphatidate cytidylyltransferase 2 (CDS2); EC 2.7.7.41
5. CDP-DG(20:4(5Z,8Z,11Z,14Z)/18:1(9Z)) + Glycerol 3-phosphate => Cytidine monophosphate + PGP(20:4(5Z,8Z,11Z,14Z)/18:1(9Z)); catalysed by CDP-diacylglycerol--glycerol-3-phosphate 3-phosphatidyltransferase, mitochondrial (PGS1); EC 2.7.8.5
6. Water + PGP(20:4(5Z,8Z,11Z,14Z)/18:1(9Z)) => Phosphate + PG(20:4(5Z,8Z,11Z,14Z)/18:1(9Z)); catalysed by Phosphatidylglycerophosphatase and protein-tyrosine phosphatase 1 (PTPMT1)
7. CDP-DG(22:5(7Z,10Z,13Z,16Z,19Z)/20:4(5Z,8Z,11Z,14Z)) + PG(20:4(5Z,8Z,11Z,14Z)/18:1(9Z)) => Cytidine monophosphate + CL(20:4(5Z,8Z,11Z,14Z)/18:1(9Z)/22:5(7Z,10Z,13Z,16Z,19Z)/20:4(5Z,8Z,11Z,14Z)); catalysed by Cardiolipin synthase (CRLS1)

## Linked pathways
Glycolysis via Dihydroxyacetone phosphate

## References
PMID 16678169, PMID 21173190, PMID 22409430, PMID 18238778, PMID 16460752, PMID 24549054, PMID 7772607, PMID 14702039, PMID 17974005